One subsystem of Model Exported from COBRA Toolbox (emilpaulitz/PCM), a genome-scale metabolic model of an organism or community that the file does not name: 80 reactions.

Boundary reactions, cytosol, leaves the system: Adenosylhomocysteine; Fumarate; N-Carbamoyl-L-aspartate; Cytidine 5-monophosphate; 3-Methyl-2-oxobutanoate; Nicotinic acid ribonucleotide; O2, oxygen; Phenylalanine; 5-Phosphoribosyl 1-pyrophosphate; Serine; Shikimate; Lysine; Homocysteine; [FA0705] CoA 16:0 [Palmitoyl-CoA]; [FA0705] CoA 18:0 [Stearoyl-CoA]; [FA0705] CoA 18:1(9Z) [Oleoyl-CoA]; Choline; [FA0705] CoA 18:2(9Z,12Z) [Linoleoyl-CoA]; [FA0705] CoA 18:3(9Z,12Z,15Z) [Linolenoyl-CoA]; 3-beta-D-Galactosyl-sn-glycerol; [FA0201] FA 18:4;O [(15Z)-12-Oxophyto-10,15-dienoate]; 4-Aminobenzoate; p-ABA; trans-Zeatin riboside; Riboflavin; (R)-S-Lactoylglutathione; alpha,alpha-Trehalose; GDP-L-fucose; Octanoic acid; Decanoic acid; Dodecanoic acid; Tetradecanoic acid; 9beta-Pimara-7,15-diene; (+)-Sandaracopimaradiene; ent-Isokaurene; Primary fluorescent chlorophyll catabolite; ent-Kaurene; alpha-Tocopherol; L-Tryptophan; N-Acetylserotonin; Melatonin; CO; Putrescine; Succinate; myo-Inositol.
Boundary reactions, chloroplast, leaves the system: Starch, X+3 glucose units; FA 16:0 chain; FA 18:0 chain; FA 18:1(9Z) chain; fatty acid backbone; FA 16:1(7Z) chain; FA 16:2(7Z,10Z) chain; FA 16:3(7Z,10Z,13Z) chain; FA 18:2(9Z,12Z) chain; FA 18:3(9Z,12Z,15Z) chain; MGDG backbone; DGDG backbone; DG backbone; PA backbone; LPA backbone; PG backbone; CDP-DG C34 backbone; PGP backbone; PC backbone; SQDG backbone; MGMG backbone; TG backbone; Phytyl chain; Chlorophyll backbone; Lipid backbone; Lipid chain; Lipid; C25-Allenic-apo-aldehyde; Nerylneryl diphosphate; (S)-Limonene; (+)-Linalool; beta-Alanine; alpha-Tocotrienol; beta-Tocotrienol; Dimethyl selenide; Betaine.

Subsystem: export